AGORA2 Acinetobacter baumannii IS 116: ROS detoxification
Organism: Acinetobacter baumannii IS 116
3 reactions and 9 genes.

- 2 H+ + 2 superoxide => Hydrogen peroxide + O2 in the cytosol. Superoxide Dismutase (EC 1.15.1.1), encoded by ACINIS116_RS15180 or ACINIS116_RS07595. KEGG R00275; MetaNetX MNXR104498.
- Hydrogen peroxide + Reduced thioredoxin => 2 H2O + Oxidized thioredoxin in the cytosol. hydrogen peroxide reductase (thioredoxin) (EC 1.11.1.7), encoded by ACINIS116_RS19345 or ACINIS116_RS16870. MetaNetX MNXR84323.
- 2 Hydrogen peroxide => 2 H2O + O2 in the cytosol. Hydrogen-Peroxide:Hydrogen-Peroxide Oxidoreductase Ec:1.11.1.6, encoded by ACINIS116_RS08790 or ACINIS116_RS21650 or ACINIS116_RS11000 or ACINIS116_RS21985 or ACINIS116_RS18405. MetaNetX MNXR1045.

Genes: ACINIS116_RS15180, ACINIS116_RS07595, ACINIS116_RS19345, ACINIS116_RS16870, ACINIS116_RS08790, ACINIS116_RS21650, ACINIS116_RS11000, ACINIS116_RS21985, ACINIS116_RS18405